Methane metabolism in Tolumonas auensis (strain DSM 9187 / TA4)
Subsystem of Path2Models BMID000000141974, a genome-scale metabolic model of Tolumonas auensis (strain DSM 9187 / TA4). It holds 27 reactions and 63 genes.
The model assigns no subsystems; reactions are grouped by the KEGG pathway of their KEGG reaction, so a group may be only a fragment of its pathway. Arrows are two-way because the pipeline did not curate directions.

1. D-fructose-1,6-bisphosphate D-glyceraldehyde-3-phosphate-lyase (glycerone-phosphate-forming) (MNXR2184_i), EC 4.1.2.13
   D-fructofuranose 1,6-bisphosphate(4-) <-> D-glyceraldehyde 3-phosphate + glycerone phosphate  (intracellular)
   Genes: Tola_0049 or Tola_1258 or MetaCyc_GHEF_1304_MONOMER

2. ATP:glycerone phosphotransferase (MNXR1537_i), EC 2.7.1.29
   H(+) + ADP + glycerone phosphate <-> ATP + glycerone  (intracellular)

3. ATP:D-fructose-6-phosphate 1-phosphotransferase (MNXR39694_i), EC 2.7.1.11
   H(+) + D-fructofuranose 1,6-bisphosphate(4-) + ADP <-> ATP + beta-D-fructofuranose 6-phosphate(2-)  (intracellular)
   Genes: Tola_0407 or Tola_1457 or Tola_0484 or Tola_1890 or Tola_2231 or MetaCyc_GHEF_429_MONOMER or MetaCyc_GHEF_1508_MONOMER

4. D-Fructose-1,6-bisphosphate 1-phosphohydrolase (MNXR39683_i), EC 3.1.3.11
   H2O + D-fructofuranose 1,6-bisphosphate(4-) <-> beta-D-fructofuranose 6-phosphate(2-) + phosphate  (intracellular)
   Genes: Tola_0484 or Tola_1890 or Tola_2231 or Tola_0407 or Tola_1457 or MetaCyc_GHEF_2298_MONOMER or MetaCyc_GHEF_507_MONOMER or MetaCyc_GHEF_1949_MONOMER

5. (S)-malate:NAD+ oxidoreductase (MNXR3464_i), EC 1.1.1.299, 1.1.1.37, 1.1.1.38
   H(+) + NADH(2-) + oxaloacetate <-> NAD(+) + (S)-malate  (intracellular)
   Genes: Tola_2549

6. 3-Phospho-D-glycerate:NAD+ 2-oxidoreductase (MNXR4184_i), EC 1.1.1.95
   H(+) + NADH(2-) + 3-phospho-hydroxypyruvate <-> 3-phospho-D-glycerate + NAD(+)  (intracellular)
   Genes: Tola_1366 or MetaCyc_GHEF_1414_MONOMER

7. 2-Phospho-D-glycerate 2,3-phosphomutase (MNXR4195_i), EC 5.4.2.1, 5.4.2.4
   3-phospho-D-glycerate <-> 2-phospho-D-glycerate  (intracellular)
   Genes: Tola_0506 or MetaCyc_GHEF_2070_MONOMER or MetaCyc_GHEF_529_MONOMER

8. 2-phospho-D-glycerate hydro-lyase (phosphoenolpyruvate-forming) (MNXR1898_i), EC 4.2.1.11
   H2O + phosphoenolpyruvate <-> 2-phospho-D-glycerate  (intracellular)
   Genes: Tola_2742 or MetaCyc_GHEF_2843_MONOMER

9. ATP:(R)-glycerate 2-phosphotransferase (MNXR2757_i), EC 2.7.1.165, 2.7.1.31
   H(+) + 2-phospho-D-glycerate + ADP <-> D-glycerate + ATP  (intracellular)
   Genes: MetaCyc_GHEF_2660_MONOMER

10. D-Glycerate:NAD+ 2-oxidoreductase (MNXR2769_i), EC 1.1.1.26, 1.1.1.29, 1.1.1.79, 1.1.1.81
   H(+) + NADH(2-) + 3-hydroxypyruvate <-> D-glycerate + NAD(+)  (intracellular)
   Genes: Tola_0642

11. S-(hydroxymethyl)glutathione dehydrogenase (MNXR2062_i), EC 1.-.-.-, 1.1.1.284
   H(+) + NADH(2-) + S-formylglutathionate(1-) <-> S-(hydroxymethyl)glutathione(1-) + NAD(+)  (intracellular)
   Genes: Tola_2876

12. S-(hydroxymethyl)glutathione synthase (MNXR2064_i), EC 4.4.1.22
   formaldehyde + glutathione <-> S-(hydroxymethyl)glutathione(1-)  (intracellular)

13. methanol:NAD+ oxidoreductase (MNXR640_i), EC 1.1.1.244
   H(+) + NADH(2-) + formaldehyde <-> methanol + NAD(+)  (intracellular)
   Genes: Tola_0995

14. Methanol:oxygen oxidereductase (MNXR10335_i), EC 1.1.3.13
   hydrogen peroxide + formaldehyde <-> methanol + dioxygen  (intracellular)
   Genes: Tola_0995

15. methanol:ferricytochrome-c oxidoreductase (MNXR14745_i), EC 1.1.2.7
   2 H(+) + 2 ferrocytochrome c + formaldehyde <-> methanol + 2 ferricytochrome c  (intracellular)
   Genes: Tola_0995

16. 3-Phosphoserine:2-oxoglutarate aminotransferase (MNXR32268_i), EC 2.6.1.52
   2-oxoglutarate + O-phospho-L-serine <-> 3-phospho-hydroxypyruvate + L-glutamate  (intracellular)
   Genes: Tola_1364 or MetaCyc_GHEF_1412_MONOMER

17. O-phospho-L-serine phosphohydrolase (MNXR4486_i), EC 3.1.3.2, 3.1.3.26, 3.1.3.3, 3.1.3.8
   H2O + O-phospho-L-serine <-> L-serine + phosphate  (intracellular)
   Genes: Tola_2596 or MetaCyc_GHEF_2677_MONOMER

18. 5,10-Methylenetetrahydrofolate:glycine hydroxymethyltransferase (MNXR2619_i), EC 2.1.2.1
   (6R)-5,10-methylenetetrahydrofolate + H2O + glycine <-> L-serine + (6S)-5,6,7,8-tetrahydrofolate  (intracellular)
   Genes: Tola_2527 or MetaCyc_GHEF_2608_MONOMER

19. 5,10-methylenetetrahydromethanopterin:glycine hydroxymethyltransferase (MNXR18595_i), EC 2.1.2.-, 2.1.2.1
   H2O + glycine + 5,10-methylenetetrahydromethanopterin(3-) <-> L-serine + 5,6,7,8-tetrahydromethanopterin(3-)  (intracellular)
   Genes: Tola_2527

20. L-Serine:glyoxylate aminotransferase (MNXR5465_i), EC 2.6.1.45
   L-serine + glyoxylate <-> glycine + 3-hydroxypyruvate  (intracellular)
   Genes: Tola_2527

21. acetyl-CoA:phosphate acetyltransferase (MNXR4502_i), EC 2.3.1.8
   CoA + acetyl phosphate(2-) <-> acetyl-CoA(4-) + phosphate  (intracellular)
   Genes: Tola_0877 or Tola_2471 or MetaCyc_GHEF_909_MONOMER or MetaCyc_GHEF_2549_MONOMER

22. pyruvate:ferredoxin 2-oxidoreductase (CoA-acetylating) (MNXR56605_i), EC 1.2.7.-, 1.2.7.1
   H(+) + CO(2) + reduced ferredoxin + acetyl-CoA(4-) <-> CoA + oxidized ferredoxin + pyruvate  (intracellular)
   Genes: Tola_0881 or Tola_1209 or Tola_1902 or Tola_2307 or Tola_2574 or Tola_2575 or Tola_2576 or Tola_1996 or MetaCyc_GHEF_2060_MONOMER

23. ATP:pyruvate,water phosphotransferase (MNXR4414_i), EC 2.7.9.2
   H2O + pyruvate + ATP <-> 2 H(+) + AMP + phosphoenolpyruvate + phosphate  (intracellular)
   Genes: Tola_1318 or Tola_1891 or Tola_0603 or Tola_1019 or Tola_1286 or MetaCyc_GHEF_1364_MONOMER or MetaCyc_GHEF_1950_MONOMER

24. phosphate:oxaloacetate carboxy-lyase (adding phosphate;phosphoenolpyruvate-forming) (MNXR4381_i), EC 4.1.1.31
   H(+) + oxaloacetate + phosphate <-> CO(2) + H2O + phosphoenolpyruvate  (intracellular)
   Genes: Tola_0092 or Tola_0416 or Tola_0419

25. Acetate:CoA ligase (AMP-forming) (MNXR453_i), EC 6.2.1.1
   diphosphate(3-) + AMP + acetyl-CoA(4-) <-> CoA + acetate + ATP  (intracellular)

26. ATP:acetate phosphotransferase (MNXR390_i), EC 2.7.2.1, 2.7.2.15
   acetyl phosphate(2-) + ADP <-> acetate + ATP  (intracellular)
   Genes: Tola_0878 or Tola_1703 or Tola_2473 or MetaCyc_GHEF_910_MONOMER or MetaCyc_GHEF_1416_MONOMER or MetaCyc_GHEF_1955_MONOMER or MetaCyc_GHEF_2551_MONOMER

27. S-Formylglutathione hydrolase (MNXR4826_i), EC 3.1.2.12
   H2O + S-formylglutathionate(1-) <-> H(+) + formate + glutathione  (intracellular)
   Genes: Tola_2875 or MetaCyc_GHEF_2986_MONOMER

Genes: Tola_0049, Tola_1258, MetaCyc_GHEF_1304_MONOMER, Tola_2742, MetaCyc_GHEF_2843_MONOMER, Tola_0506, MetaCyc_GHEF_2070_MONOMER, MetaCyc_GHEF_529_MONOMER, Tola_0407, Tola_1457, Tola_0484, Tola_1890, Tola_2231, MetaCyc_GHEF_429_MONOMER, MetaCyc_GHEF_1508_MONOMER, MetaCyc_GHEF_2298_MONOMER, MetaCyc_GHEF_507_MONOMER, MetaCyc_GHEF_1949_MONOMER, Tola_2549, Tola_1366, MetaCyc_GHEF_1414_MONOMER, Tola_1364, MetaCyc_GHEF_1412_MONOMER, Tola_2596, MetaCyc_GHEF_2677_MONOMER, Tola_2527, MetaCyc_GHEF_2608_MONOMER, Tola_0642, Tola_0877, Tola_2471, MetaCyc_GHEF_909_MONOMER, MetaCyc_GHEF_2549_MONOMER, Tola_0878, Tola_1703, Tola_2473, MetaCyc_GHEF_910_MONOMER, MetaCyc_GHEF_1416_MONOMER, MetaCyc_GHEF_1955_MONOMER, MetaCyc_GHEF_2551_MONOMER, Tola_0092, Tola_0416, Tola_0419, Tola_1318, Tola_1891, Tola_0603, Tola_1019, Tola_1286, MetaCyc_GHEF_1364_MONOMER, MetaCyc_GHEF_1950_MONOMER, Tola_2875, MetaCyc_GHEF_2986_MONOMER, Tola_2876, Tola_0995, Tola_0881, Tola_1209, Tola_1902, Tola_2307, Tola_2574, Tola_2575, Tola_2576, Tola_1996, MetaCyc_GHEF_2060_MONOMER, MetaCyc_GHEF_2660_MONOMER